One subsystem of AGORA2 Pseudomonas fluorescens Q2 87, a genome-scale metabolic model of Pseudomonas fluorescens Q2 87, version 2.01: 23 reactions and 24 genes.
Reactions are grouped by the subsystem they have in other AGORA2 strains.

1. Acireductone Dixoygenase 1 (Homo Sapiens)
   1,2-Dihydroxy-5-(Methylthio)Pent-1-En-3-One + O2 => 2-keto-4-methylthiobutyrate + Formate + H+  (cytoplasm)
   Genes: PFLQ2_RS20685

2. 2-keto-4-methylthiobutyrate transamination, EC 2.6.1.5, 2.6.1.57
   2-keto-4-methylthiobutyrate + L-glutamate => 2-Oxoglutarate + L-methionine  (cytoplasm)
   Genes: PFLQ2_RS05900

3. Methionine Adenosyltransferase, EC 2.5.1.6
   ATP + H2O + L-methionine => S-Adenosyl-L-methionine + phosphate + Diphosphate  (cytoplasm)
   Genes: PFLQ2_RS25200

4. Methyltransferase, EC 2.1.1.-
   5 Methyltetrahydropteroyltri L glutamate + S-Adenosyl-L-homocysteine + H+ <=> S-Adenosyl-L-methionine + Tetrahydropteroyltri L glutamate  (cytoplasm)
   Genes: PFLQ2_RS22365

5. homocysteine S-methyltransferase, EC 2.1.1.10
   S-Adenosyl-L-methionine + L-homocysteine => S-Adenosyl-L-homocysteine + H+ + L-methionine  (cytoplasm)
   Genes: 1038922.3.5599.peg

6. Adenosylhomocysteinase, EC 3.3.1.1
   S-Adenosyl-L-homocysteine + H2O <=> Adenosine + L-homocysteine  (cytoplasm)
   Genes: PFLQ2_RS25260

7. O-Acetyl-L-homoserine acetate-lyase, EC 2.5.1.49
   O-Acetyl-L-homoserine + Reduced thioredoxin + thiosulfate(2-) <=> Acetate + H+ + L-homocysteine + Sulfite + Oxidized thioredoxin  (cytoplasm)
   Genes: PFLQ2_RS19020

8. cysteine synthase (Thiosulfate), EC 2.5.1.47
   O-Acetyl-L-serine + Reduced thioredoxin + thiosulfate(2-) <=> Acetate + L-cysteine + H+ + Sulfite + Oxidized thioredoxin  (cytoplasm)
   Genes: PFLQ2_RS08055

9. Cysteine Desulfhydrase, EC 4.4.1.1
   L-cysteine + H2O => Hydrogen sulfide + Ammonium + Pyruvate  (cytoplasm)
   Genes: PFLQ2_RS13580

10. O-acetylhomoserine (thiol)-lyase, EC 2.5.1.49
   O-Acetyl-L-homoserine + Hydrogen sulfide => Acetate + H+ + L-homocysteine  (cytoplasm)
   Genes: 1038922.3.3786.peg

11. Cystathionine Beta-Synthase, EC 4.2.1.22
   L-homocysteine + L-serine => L-cystathionine + H2O  (cytoplasm)
   Genes: 1038922.3.1247_5.peg or 1038922.3.1485_5.peg or 1038922.3.4218_7.peg

12. cystathionine b-lyase, EC 4.4.1.8
   L-cystathionine + H2O => L-homocysteine + Ammonium + Pyruvate  (cytoplasm)
   Genes: 1038922.3.2655_18.peg

13. Homocysteine Methyltransferase, EC 2.1.1.10
   L-homocysteine + S-Methyl-L-methionine => H+ + 2 L-methionine  (cytoplasm)
   Genes: PFLQ2_RS00400

14. L-methionine-S-oxide reductase, reversible, EC 1.8.4.13, 1.8.4.14
   L-Methionine Sulfoxide + Reduced thioredoxin <=> H2O + L-methionine + Oxidized thioredoxin  (cytoplasm)
   Genes: PFLQ2_RS02410

15. Methionine Synthase, EC 2.1.1.13
   5-Methyltetrahydrofolate + L-homocysteine => H+ + L-methionine + 5,6,7,8-Tetrahydrofolate  (cytoplasm)
   Genes: 1038922.3.2173.peg

16. 5 methyltetrahydropteroyltriglutamate homocysteine S methyltransferase, EC 2.1.1.14
   5 Methyltetrahydropteroyltri L glutamate + L-homocysteine => L-methionine + Tetrahydropteroyltri L glutamate  (cytoplasm)
   Genes: 1038922.3.4475_18.peg

17. cysteine synthase, EC 2.5.1.47
   O-Acetyl-L-serine + Hydrogen sulfide => Acetate + L-cysteine + H+  (cytoplasm)
   Genes: 1038922.3.1247_5.peg or 1038922.3.1485_5.peg or 1038922.3.4218_7.peg

18. O-Acetyl-L-homoserine succinate-lyase (adding cysteine), EC 2.5.1.48
   O-Acetyl-L-homoserine + L-cysteine => Acetate + L-cystathionine + H+  (cytoplasm)
   Genes: 1038922.3.646.peg

19. O-succinylhomoserine lyase (H2S), irreversible, EC 4.2.99.9
   Hydrogen sulfide + O-Succinyl-L-homoserine => H+ + L-homocysteine + Succinate  (cytoplasm)
   Genes: PFLQ2_RS19020

20. homoserine O-trans-acetylase, EC 2.3.1.31
   Acetyl-CoA + L-homoserine <=> O-Acetyl-L-homoserine + CoA  (cytoplasm)
   Genes: 1038922.3.5119.peg

21. RE3009C
   Phosphoadenosine phosphosulfate + Reduced thioredoxin => 2 H+ + adenosine 3,5-bismonophosphate(4-) + Sulfite + Oxidized thioredoxin  (cytoplasm)
   Genes: PFLQ2_RS19640 and PFLQ2_RS19640

22. Serine acetyltransferase (EC 2.3.1.30)
   Acetyl-CoA + L-serine => O-Acetyl-L-serine + CoA  (cytoplasm)
   Genes: 1038922.3.1007_1.peg

23. L-Serine Ammonia-Lyase Ec:4.3.1.17
   L-serine => Ammonium + Pyruvate  (cytoplasm)
   Genes: (PFLQ2_RS21955 or PFLQ2_RS25060) and (PFLQ2_RS25060 or PFLQ2_RS21955)

Subsystem: Methionine and cysteine metabolism